# Biosynthesis of secondary metabolites - Claveliimonas bilis (part 2 of 2)
KEGG pathway cbil01110
Organism: Claveliimonas bilis (Prokaryotes > Bacteria > Clostridia > Claveliimonas)
The steps and any description are KEGG's general ones. This genome's genes are matched to them by orthology.

[Further reactions]
- Acetyl-CoA <=> Malonyl-CoA. ATP + Acetyl-CoA + HCO3- <=> ADP + Orthophosphate + Malonyl-CoA (R00742, EC 6.4.1.2). Catalysed by acetyl-CoA carboxylase, biotin carboxylase subunit: accC (EUBC25_16950), accC (EUBC25_17590); acetyl-CoA carboxylase biotin carboxyl carrier protein: EUBC25_16940, accB (EUBC25_17570).
- Acetaldehyde <=> Acetate. Acetaldehyde + NAD+ + H2O <=> Acetate + NADH + H+ (R00710, EC 1.2.1.3). Catalysed by aldehyde dehydrogenase (NAD+): EUBC25_06330.
- Malonyl-CoA <=> Dodecanoyl-[acyl-carrier protein]. Malonyl-CoA + Acetyl-CoA <=> Dodecanoyl-[acyl-carrier protein] (R11671). Catalysed by 3-oxoacyl-[acyl-carrier protein] reductase: fabG (EUBC25_07630), fabG (EUBC25_17550); [acyl-carrier-protein] S-malonyltransferase: fabD.
- L-Aspartate <=> Oxaloacetate. L-Aspartate + 2-Oxoglutarate <=> Oxaloacetate + L-Glutamate (R00355, EC 2.6.1.1). Catalysed by aspartate aminotransferase: EUBC25_18170; aspartate aminotransferase: EUBC25_22610.
- Oxaloacetate <=> Phosphoenolpyruvate. ATP + Oxaloacetate <=> ADP + Phosphoenolpyruvate + CO2 (R00341, EC 4.1.1.49). Catalysed by phosphoenolpyruvate carboxykinase (ATP): pckA (EUBC25_06240).
- Pyruvate <=> Phosphoenolpyruvate. ATP + Pyruvate <=> ADP + Phosphoenolpyruvate (R00200, EC 2.7.1.40). Catalysed by pyruvate kinase: pyk (EUBC25_25780).
- Pyruvate <=> Acetyl-CoA. Pyruvate + CoA + NAD+ <=> Acetyl-CoA + CO2 + NADH + H+ (R00209, EC 1.2.1.104). Catalysed by dihydrolipoyl dehydrogenase: EUBC25_18310.
- Pyruvate <=> Acetyl-CoA. 2 Reduced ferredoxin + Acetyl-CoA + CO2 + 2 H+ <=> 2 Oxidized ferredoxin + Pyruvate + CoA (R01196, EC 1.2.7.1). Catalysed by pyruvate-ferredoxin/flavodoxin oxidoreductase: nifJ2 (EUBC25_20590).
- 4-Coumarate <=> 4-Hydroxystyrene. 4-Coumarate <=> 4-Hydroxystyrene + CO2 (R02952, EC 4.1.1.102). Catalysed by flavin prenyltransferase: EUBC25_20390.
- L-Tyrosine <=> 3-(4-Hydroxyphenyl)pyruvate. L-Tyrosine + 2-Oxoglutarate <=> 3-(4-Hydroxyphenyl)pyruvate + L-Glutamate (R00734, EC 2.6.1.1, 2.6.1.9). Catalysed by aspartate aminotransferase: EUBC25_18170; histidinol-phosphate aminotransferase: hisC; aspartate aminotransferase: EUBC25_22610.
- Dimethylallyl diphosphate <=> tRNA containing 6-isopentenyladenosine. Dimethylallyl diphosphate + tRNA adenine <=> Diphosphate + tRNA containing 6-isopentenyladenosine (R01122, EC 2.5.1.75). Catalysed by tRNA dimethylallyltransferase: miaA (EUBC25_28210).
- Dimethylallyl diphosphate <=> 1-Hydroxy-2-methyl-2-butenyl 4-diphosphate. Dimethylallyl diphosphate + 2 Oxidized ferredoxin + H2O <=> 1-Hydroxy-2-methyl-2-butenyl 4-diphosphate + 2 Reduced ferredoxin + 2 H+ (R08210, EC 1.17.7.4). Catalysed by 4-hydroxy-3-methylbut-2-en-1-yl diphosphate reductase: ispH.
- L-Valine <=> 3-Methyl-2-oxobutanoic acid. L-Valine + Pyruvate <=> 3-Methyl-2-oxobutanoic acid + L-Alanine (R01215, EC 2.6.1.66). Catalysed by alanine-synthesizing transaminase: EUBC25_14940.
- 2-Oxoglutarate <=> Succinyl-CoA. 2-Oxoglutarate + CoA + NAD+ <=> Succinyl-CoA + CO2 + NADH + H+ (R08549, EC 1.2.1.105). Catalysed by dihydrolipoyl dehydrogenase: EUBC25_18310.
- L-Glutamate <=> 2-Oxoglutarate. 2 L-Glutamate + NADP+ <=> L-Glutamine + 2-Oxoglutarate + NADPH + H+ (R00114, EC 1.4.1.13). Catalysed by glutamate synthase (NADPH) small chain: aspB (EUBC25_00220), gltD (EUBC25_26320).
- L-Glutamate <=> N-Acetyl-L-glutamate. Acetyl-CoA + L-Glutamate <=> CoA + N-Acetyl-L-glutamate (R00259, EC 2.3.1.1). Catalysed by glutamate N-acetyltransferase / amino-acid N-acetyltransferase: argJ (EUBC25_21860); N-acetylglutamate synthase: EUBC25_21850.
- N-Acetyl-L-glutamate <=> N-Acetyl-L-glutamate 5-phosphate. ATP + N-Acetyl-L-glutamate <=> ADP + N-Acetyl-L-glutamate 5-phosphate (R02649, EC 2.7.2.8). Catalysed by acetylglutamate kinase: argB (EUBC25_18010), argB (EUBC25_21870).
- 3-Phospho-D-glycerate <=> 3-Phospho-D-glyceroyl phosphate. ATP + 3-Phospho-D-glycerate <=> ADP + 3-Phospho-D-glyceroyl phosphate (R01512, EC 2.7.2.3). Catalysed by phosphoglycerate kinase: pgk (EUBC25_25710).
- 3-Phospho-D-glycerate <=> 3-Phosphonooxypyruvate. 3-Phospho-D-glycerate + NAD+ <=> 3-Phosphonooxypyruvate + NADH + H+ (R01513, EC 1.1.1.95). Catalysed by D-3-phosphoglycerate dehydrogenase / 2-oxoglutarate reductase: EUBC25_25240.
- L-Serine <=> Pyruvate. L-Serine <=> Pyruvate + Ammonia (R00220, EC 4.3.1.17, 4.3.1.19). Catalysed by L-serine dehydratase: EUBC25_17480, sdhA (EUBC25_17490); threonine dehydratase: EUBC25_26100.
- O-Phospho-L-serine <=> 3-Phosphonooxypyruvate. O-Phospho-L-serine + 2-Oxoglutarate <=> 3-Phosphonooxypyruvate + L-Glutamate (R04173, EC 2.6.1.52). Catalysed by phosphoserine aminotransferase: EUBC25_25230.
- L-Homocysteine <=> L-Methionine. 5-Methyltetrahydrofolate + L-Homocysteine <=> Tetrahydrofolate + L-Methionine (R00946, EC 2.1.1.13). Catalysed by 5-methyltetrahydrofolate--homocysteine methyltransferase: metH (EUBC25_26430).
- 2-(2'-Methylthio)ethylmalic acid <=> 3-(2'-Methylthio)ethylmalic acid (R08620, EC 4.2.1.170). Catalysed by 3-isopropylmalate/(R)-2-methylmalate dehydratase large subunit: leuC.
- 2-Oxo-5-methylthiopentanoic acid <=> Homomethionine. 2-Oxo-5-methylthiopentanoic acid + L-Amino acid <=> Homomethionine + 2-Oxo acid (R08622, EC 2.6.1.-). Catalysed by branched-chain amino acid aminotransferase: ilvE.
- D-Glycerate <=> 2-Phospho-D-glycerate. D-Glycerate + ATP <=> 2-Phospho-D-glycerate + ADP (R08572, EC 2.7.1.165). Catalysed by glycerate 2-kinase: garK (EUBC25_08120).
- 2-Phospho-D-glycerate <=> Phosphoenolpyruvate. 2-Phospho-D-glycerate <=> Phosphoenolpyruvate + H2O (R00658, EC 4.2.1.11). Catalysed by enolase 1/2/3: eno (EUBC25_18090).
- 2-Phospho-D-glycerate <=> 3-Phospho-D-glycerate (R01518, EC 5.4.2.12). Catalysed by 2,3-bisphosphoglycerate-independent phosphoglycerate mutase: gpmI (EUBC25_25740); 2,3-bisphosphoglycerate-independent phosphoglycerate mutase: EUBC25_22230.
- Ammonia <=> Carbamoyl phosphate. ATP + Ammonia + HCO3- <=> ADP + Carbamoyl phosphate + H2O (R00150, EC 2.7.2.2). Catalysed by carbamate kinase: arcC (EUBC25_07710).
- Ammonia <=> L-Glutamine. L-Glutamine + H2O <=> L-Glutamate + Ammonia (R00256, EC 6.3.5.5). Catalysed by carbamoyl-phosphate synthase large subunit: EUBC25_21040, carB1; carbamoyl-phosphate synthase small subunit: carA.
- L-Proline <=> (S)-1-Pyrroline-5-carboxylate. L-Proline + NAD+ <=> (S)-1-Pyrroline-5-carboxylate + NADH + H+ (R01248, EC 1.5.1.2). Catalysed by pyrroline-5-carboxylate reductase: proC (EUBC25_08420).
- L-Proline <=> (S)-1-Pyrroline-5-carboxylate. L-Proline + NADP+ <=> (S)-1-Pyrroline-5-carboxylate + NADPH + H+ (R01251, EC 1.5.1.2). Catalysed by pyrroline-5-carboxylate reductase: proC.
- ATP + Glycerol <=> ADP + sn-Glycerol 3-phosphate (R00847, EC 2.7.1.30). Catalysed by glycerol kinase: glpK (EUBC25_07790).
- Links Glycerol and Glycerone. Glycerol + NAD+ <=> Glycerone + NADH + H+ (R01034, EC 1.1.1.6). Catalysed by glycerol dehydrogenase: gldA (EUBC25_10880), gldA (EUBC25_11200).
- Links D-Glyceraldehyde and D-Glycerate. D-Glyceraldehyde + NAD+ + H2O <=> D-Glycerate + NADH + H+ (R01752, EC 1.2.1.3). Catalysed by aldehyde dehydrogenase (NAD+): EUBC25_06330.
- CDP-diacylglycerol <=> Phosphatidylserine. CDP-diacylglycerol + L-Serine <=> CMP + Phosphatidylserine (R01800, EC 2.7.8.8). Catalysed by CDP-diacylglycerol---serine O-phosphatidyltransferase: EUBC25_09650.
- Phosphatidylserine <=> Phosphatidylethanolamine. Phosphatidylserine <=> Phosphatidylethanolamine + CO2 (R02055, EC 4.1.1.65). Catalysed by phosphatidylserine decarboxylase: psd2 (EUBC25_09640).
- Phosphatidate <=> CDP-diacylglycerol. CTP + Phosphatidate <=> Diphosphate + CDP-diacylglycerol (R01799, EC 2.7.7.41). Catalysed by phosphatidate cytidylyltransferase: EUBC25_25600.
- Phosphatidate <=> 1-Acyl-sn-glycerol 3-phosphate. Phosphatidate + CoA <=> 1-Acyl-sn-glycerol 3-phosphate + Acyl-CoA (R02241, EC 2.3.1.51). Catalysed by 1-acyl-sn-glycerol-3-phosphate acyltransferase: EUBC25_10510, EUBC25_14100.
- 1,2-Diacyl-sn-glycerol <=> Phosphatidate. ATP + 1,2-Diacyl-sn-glycerol <=> ADP + Phosphatidate (R02240, EC 2.7.1.107). Catalysed by diacylglycerol kinase (ATP): dagK (EUBC25_16880).
- N-Acetyl-L-glutamate 5-semialdehyde <=> N-Acetyl-L-glutamate 5-phosphate. N-Acetyl-L-glutamate 5-semialdehyde + Orthophosphate + NADP+ <=> N-Acetyl-L-glutamate 5-phosphate + NADPH + H+ (R03443, EC 1.2.1.38). Catalysed by N-acetyl-gamma-glutamyl-phosphate reductase: argC (EUBC25_21840).
- sn-Glycerol 3-phosphate <=> Glycerone phosphate. sn-Glycerol 3-phosphate + NAD+ <=> Glycerone phosphate + NADH + H+ (R00842, EC 1.1.1.94). Catalysed by glycerol-3-phosphate dehydrogenase (NAD(P)+): gpsA (EUBC25_25310).
- sn-Glycerol 3-phosphate <=> Glycerone phosphate. sn-Glycerol 3-phosphate + NADP+ <=> Glycerone phosphate + NADPH + H+ (R00844, EC 1.1.1.94). Catalysed by glycerol-3-phosphate dehydrogenase (NAD(P)+): gpsA.
- sn-Glycerol 3-phosphate <=> 1-Acyl-sn-glycerol 3-phosphate. Acyl phosphate + sn-Glycerol 3-phosphate <=> 1-Acyl-sn-glycerol 3-phosphate + Orthophosphate (R12241, EC 2.3.1.275). Catalysed by acyl phosphate:glycerol-3-phosphate acyltransferase: plsY (EUBC25_25300).
- D-Ribulose 5-phosphate <=> D-Xylulose 5-phosphate (R01529, EC 5.1.3.1). Catalysed by ribulose-phosphate 3-epimerase: EUBC25_20530.
- D-Fructose 6-phosphate <=> D-Fructose 1,6-bisphosphate. ATP + D-Fructose 6-phosphate <=> ADP + D-Fructose 1,6-bisphosphate (R00756, EC 2.7.1.11). Catalysed by 6-phosphofructokinase 1: pfkA (EUBC25_10400); ATP-dependent phosphofructokinase / diphosphate-dependent phosphofructokinase: pfp (EUBC25_07780), pfkA (EUBC25_15170), pfp (EUBC25_19580).
- D-Fructose 1,6-bisphosphate <=> Glycerone phosphate + D-Glyceraldehyde 3-phosphate (R01068, EC 4.1.2.13). Catalysed by fructose-bisphosphate aldolase, class II: EUBC25_16990, fbaA (EUBC25_17380).
- D-Glyceraldehyde 3-phosphate <=> Glycerone phosphate (R01015, EC 5.3.1.1). Catalysed by triosephosphate isomerase (TIM): tpiA (EUBC25_25720).
- D-Glyceraldehyde 3-phosphate <=> 3-Phospho-D-glyceroyl phosphate. D-Glyceraldehyde 3-phosphate + Orthophosphate + NAD+ <=> 3-Phospho-D-glyceroyl phosphate + NADH + H+ (R01061, EC 1.2.1.12). Catalysed by glyceraldehyde 3-phosphate dehydrogenase (phosphorylating): gap (EUBC25_25700).
- D-Glyceraldehyde 3-phosphate + D-Fructose 6-phosphate <=> D-Erythrose 4-phosphate + D-Xylulose 5-phosphate. D-Fructose 6-phosphate + D-Glyceraldehyde 3-phosphate <=> D-Erythrose 4-phosphate + D-Xylulose 5-phosphate (R01067, EC 2.2.1.1). Catalysed by transketolase: EUBC25_09200, tkt (EUBC25_09210), tkt (EUBC25_15230), EUBC25_15240.
- D-Glyceraldehyde 3-phosphate + Sedoheptulose 7-phosphate <=> D-Xylulose 5-phosphate + D-Ribose 5-phosphate. Sedoheptulose 7-phosphate + D-Glyceraldehyde 3-phosphate <=> D-Ribose 5-phosphate + D-Xylulose 5-phosphate (R01641, EC 2.2.1.1). Catalysed by transketolase: EUBC25_09200, tkt, EUBC25_15240.
- D-Ribose 5-phosphate <=> 5-Phospho-alpha-D-ribose 1-diphosphate. ATP + D-Ribose 5-phosphate <=> AMP + 5-Phospho-alpha-D-ribose 1-diphosphate (R01049, EC 2.7.6.1). Catalysed by ribose-phosphate pyrophosphokinase: EUBC25_14950, EUBC25_25270.
- D-Ribose 5-phosphate <=> D-Ribulose 5-phosphate (R01056, EC 5.3.1.6). Catalysed by ribose 5-phosphate isomerase B: EUBC25_11100.
- D-Glyceraldehyde 3-phosphate + Sedoheptulose 7-phosphate <=> D-Erythrose 4-phosphate + D-Fructose 6-phosphate. Sedoheptulose 7-phosphate + D-Glyceraldehyde 3-phosphate <=> D-Erythrose 4-phosphate + D-Fructose 6-phosphate (R08575, EC 2.2.1.2). Catalysed by transaldolase: tal (EUBC25_15220).
- D-Fructose 6-phosphate <=> D-Fructose 1,6-bisphosphate. D-Fructose 1,6-bisphosphate + H2O <=> D-Fructose 6-phosphate + Orthophosphate (R00762, EC 3.1.3.11). Catalysed by fructose-1,6-bisphosphatase III: fbp (EUBC25_22170).
- D-Fructose 6-phosphate <=> D-Fructose 1,6-bisphosphate. Diphosphate + D-Fructose 6-phosphate <=> Orthophosphate + D-Fructose 1,6-bisphosphate (R00764, EC 2.7.1.90). Catalysed by ATP-dependent phosphofructokinase / diphosphate-dependent phosphofructokinase: pfp, pfkA.
- 2-Oxoadipate <=> Glutaryl-CoA. 2-Oxoadipate + CoA + NAD+ <=> Glutaryl-CoA + CO2 + NADH + H+ (R01933, EC 1.2.1.-). Catalysed by dihydrolipoyl dehydrogenase: EUBC25_18310.
- Indole <=> L-Tryptophan. L-Serine + Indole <=> L-Tryptophan + H2O (R00674, EC 4.2.1.20). Catalysed by tryptophan synthase beta chain: EUBC25_16160.
- L-Arginine <=> Urea + L-Ornithine. L-Arginine + H2O <=> L-Ornithine + Urea (R00551, EC 3.5.3.1). Catalysed by arginase: EUBC25_15470.
- L-Arginine <=> Agmatine. L-Arginine <=> Agmatine + CO2 (R00566, EC 4.1.1.19). Catalysed by arginine decarboxylase: speA (EUBC25_13050).
- Prephenate <=> 3-(4-Hydroxyphenyl)pyruvate. Prephenate + NAD+ <=> 3-(4-Hydroxyphenyl)pyruvate + CO2 + NADH + H+ (R01728, EC 1.3.1.12). Catalysed by prephenate dehydrogenase: tyrA (EUBC25_21420).
- Isocitrate <=> Oxalosuccinate. Isocitrate + NADP+ <=> Oxalosuccinate + NADPH + H+ (R01899, EC 1.1.1.42). Catalysed by isocitrate dehydrogenase: EUBC25_26130.
- Oxalosuccinate <=> 2-Oxoglutarate. Oxalosuccinate <=> 2-Oxoglutarate + CO2 (R00268, EC 1.1.1.42). Catalysed by isocitrate dehydrogenase: EUBC25_26130.
- (S)-Malate <=> Fumarate. (S)-Malate <=> Fumarate + H2O (R01082, EC 4.2.1.2). Catalysed by fumarate hydratase subunit alpha: fumA (EUBC25_14080); fumarate hydratase subunit beta: fumA' (EUBC25_14090).
- D-Glucose 1-phosphate <=> alpha-D-Glucose 6-phosphate (R00959, EC 5.4.2.2). Catalysed by phosphoglucomutase: EUBC25_15060.
- alpha-D-Glucose 6-phosphate <=> beta-D-Glucose 6-phosphate (R02739, EC 5.3.1.9). Catalysed by glucose-6-phosphate isomerase: pgi (EUBC25_13060).
- alpha-D-Glucose 6-phosphate <=> beta-D-Fructose 6-phosphate (R02740, EC 5.3.1.9). Catalysed by glucose-6-phosphate isomerase: pgi.
- alpha-D-Glucose 6-phosphate <=> D-Fructose 6-phosphate (R13199, EC 5.3.1.9). Catalysed by glucose-6-phosphate isomerase: pgi.
- D-Glucose 1-phosphate <=> D-Glucose 6-phosphate (R08639, EC 5.4.2.2). Catalysed by phosphoglucomutase: EUBC25_15060.
- D-Glucose 6-phosphate <=> D-Glucose. ATP + D-Glucose <=> ADP + D-Glucose 6-phosphate (R00299, EC 2.7.1.2). Catalysed by glucokinase: glcK (EUBC25_22030).
- D-Glucose 6-phosphate <=> D-Fructose 6-phosphate (R00771, EC 5.3.1.9). Catalysed by glucose-6-phosphate isomerase: pgi.
- Starch <=> D-Glucose 1-phosphate. Starch + Orthophosphate <=> Amylose + D-Glucose 1-phosphate (R02111, EC 2.4.1.1). Catalysed by glycogen phosphorylase: glgP (EUBC25_13530), malP (EUBC25_23850); 4-alpha-glucanotransferase: malA (EUBC25_23860); pullulanase: EUBC25_23830.
- Starch <=> Maltose + Dextrin. Starch <=> Dextrin + Maltose (R02112, EC 3.2.1.133). Catalysed by cyclomaltodextrinase / maltogenic alpha-amylase / neopullulanase: EUBC25_17830, EUBC25_23870.
- Maltodextrin <=> Maltose. Maltodextrin + H2O <=> Maltose (R11262, EC 3.2.1.133). Catalysed by cyclomaltodextrinase / maltogenic alpha-amylase / neopullulanase: EUBC25_17830, EUBC25_23870.
- L-Homoserine <=> O-Succinyl-L-homoserine. Succinyl-CoA + L-Homoserine <=> CoA + O-Succinyl-L-homoserine (R01777, EC 2.3.1.46). Catalysed by homoserine O-succinyltransferase/O-acetyltransferase: metA (EUBC25_02260).
- L-Threonine <=> Glycine. L-Threonine <=> Glycine + Acetaldehyde (R00751, EC 4.1.2.48). Catalysed by threonine aldolase: EUBC25_09420.
- L-Threonine <=> 2-Oxobutanoate. L-Threonine <=> 2-Oxobutanoate + Ammonia (R00996, EC 4.3.1.19). Catalysed by threonine dehydratase: EUBC25_26100.
- Penicillin <=> 6-Aminopenicillanate. Penicillin + H2O <=> Carboxylate + 6-Aminopenicillanate (R02170, EC 3.5.1.11). Catalysed by penicillin V amidase: pacB (EUBC25_22920).
- Aminofructose 6-phosphate <=> Iminoerythrose 4-phosphate. Aminofructose 6-phosphate + D-Ribose 5-phosphate <=> Iminoerythrose 4-phosphate + Sedoheptulose 7-phosphate (R06590, EC 2.2.1.1). Catalysed by transketolase: EUBC25_09200, tkt, EUBC25_15240.
- AMP <=> ADP. ATP + AMP <=> 2 ADP (R00127, EC 2.7.4.3). Catalysed by adenylate kinase: adk (EUBC25_08660).
- IMP <=> 1-(5'-Phosphoribosyl)-5-formamido-4-imidazolecarboxamide. IMP + H2O <=> 1-(5'-Phosphoribosyl)-5-formamido-4-imidazolecarboxamide (R01127, EC 3.5.4.10). Catalysed by phosphoribosylaminoimidazolecarboxamide formyltransferase / IMP cyclohydrolase: EUBC25_18070; IMP cyclohydrolase: EUBC25_18060.
- IMP <=> Xanthosine 5'-phosphate. IMP + NAD+ + H2O <=> Xanthosine 5'-phosphate + NADH + H+ (R01130, EC 1.1.1.205). Catalysed by IMP dehydrogenase: guaB (EUBC25_23380).
- Xanthosine 5'-phosphate <=> Xanthine. Xanthosine 5'-phosphate + Diphosphate <=> Xanthine + 5-Phospho-alpha-D-ribose 1-diphosphate (R02142, EC 2.4.2.22, 2.4.2.8). Catalysed by hypoxanthine phosphoribosyltransferase: hpt (EUBC25_15130); xanthine phosphoribosyltransferase: xpt (EUBC25_07970).
- Xanthosine 5'-phosphate <=> Xanthosine. Xanthosine 5'-phosphate + H2O <=> Xanthosine + Orthophosphate (R02719, EC 3.1.3.5). Catalysed by 5'/3'-nucleotidase: EUBC25_10740.
- Xanthosine <=> Xanthine. Xanthosine + Orthophosphate <=> Xanthine + alpha-D-Ribose 1-phosphate (R02297, EC 2.4.2.1). Catalysed by purine-nucleoside phosphorylase: deoD (EUBC25_17910).
- L-Asparagine <=> L-Aspartate. ATP + L-Aspartate + Ammonia <=> AMP + Diphosphate + L-Asparagine (R00483, EC 6.3.1.1). Catalysed by aspartate--ammonia ligase: asnA (EUBC25_27480).
- L-Asparagine <=> L-Aspartate. ATP + L-Aspartate + L-Glutamine + H2O <=> AMP + Diphosphate + L-Asparagine + L-Glutamate (R00578, EC 6.3.5.4). Catalysed by asparagine synthase (glutamine-hydrolysing): asnB (EUBC25_26340).
- Ethanol <=> Acetaldehyde. Ethanol + NAD+ <=> Acetaldehyde + NADH + H+ (R00754, EC 1.1.1.1). Catalysed by acetaldehyde dehydrogenase / alcohol dehydrogenase: adhE1 (EUBC25_08560).
- 5-Phosphoribosylamine <=> 5-Phospho-alpha-D-ribose 1-diphosphate. 5-Phosphoribosylamine + Diphosphate + L-Glutamate <=> L-Glutamine + 5-Phospho-alpha-D-ribose 1-diphosphate + H2O (R01072, EC 2.4.2.14). Catalysed by amidophosphoribosyltransferase: EUBC25_02130, EUBC25_05260.
- L-Leucine <=> 4-Methyl-2-oxopentanoate. L-Leucine + 2-Oxoglutarate <=> 4-Methyl-2-oxopentanoate + L-Glutamate (R01090, EC 2.6.1.42). Catalysed by branched-chain amino acid aminotransferase: ilvE.
- alpha-D-Glucose <=> beta-D-Glucose (R01602, EC 5.1.3.3). Catalysed by aldose 1-epimerase: EUBC25_23390.
- beta-D-Glucose <=> beta-D-Glucose 6-phosphate. ATP + beta-D-Glucose <=> ADP + beta-D-Glucose 6-phosphate (R01600, EC 2.7.1.2). Catalysed by glucokinase: glcK.
- alpha-D-Glucose <=> alpha-D-Glucose 6-phosphate. ATP + alpha-D-Glucose <=> ADP + alpha-D-Glucose 6-phosphate (R01786, EC 2.7.1.2). Catalysed by glucokinase: glcK.
- N-Acetylornithine <=> N-Acetyl-L-glutamate 5-semialdehyde. N-Acetylornithine + 2-Oxoglutarate <=> N-Acetyl-L-glutamate 5-semialdehyde + L-Glutamate (R02283, EC 2.6.1.11). Catalysed by acetylornithine/N-succinyldiaminopimelate aminotransferase: argD (EUBC25_10550), argD (EUBC25_21880).
- 5-Phosphoribosylamine <=> 5'-Phosphoribosylglycinamide. ATP + 5-Phosphoribosylamine + Glycine <=> ADP + Orthophosphate + 5'-Phosphoribosylglycinamide (R04144, EC 6.3.4.13). Catalysed by phosphoribosylamine---glycine ligase: purD (EUBC25_18700).
- 5'-Phosphoribosylglycinamide <=> 5'-Phosphoribosyl-N-formylglycinamide. 10-Formyltetrahydrofolate + 5'-Phosphoribosylglycinamide <=> Tetrahydrofolate + 5'-Phosphoribosyl-N-formylglycinamide (R04325, EC 2.1.2.2). Catalysed by phosphoribosylglycinamide formyltransferase 1: PurN (EUBC25_18690).
- 5'-Phosphoribosyl-N-formylglycinamide <=> 2-(Formamido)-N1-(5'-phosphoribosyl)acetamidine. ATP + 5'-Phosphoribosyl-N-formylglycinamide + L-Glutamine + H2O <=> ADP + Orthophosphate + 2-(Formamido)-N1-(5'-phosphoribosyl)acetamidine + L-Glutamate (R04463, EC 6.3.5.3). Catalysed by phosphoribosylformylglycinamidine synthase: purQ_purL (EUBC25_02500).
- 2-(Formamido)-N1-(5'-phosphoribosyl)acetamidine <=> Aminoimidazole ribotide. ATP + 2-(Formamido)-N1-(5'-phosphoribosyl)acetamidine <=> ADP + Orthophosphate + Aminoimidazole ribotide (R04208, EC 6.3.3.1). Catalysed by phosphoribosylformylglycinamidine cyclo-ligase: purM (EUBC25_18680).
- 5-Carboxyamino-1-(5-phospho-D-ribosyl)imidazole <=> 1-(5-Phospho-D-ribosyl)-5-amino-4-imidazolecarboxylate (R07405, EC 5.4.99.18). Catalysed by 5-(carboxyamino)imidazole ribonucleotide mutase: purE (EUBC25_18670).
- 1-(5-Phospho-D-ribosyl)-5-amino-4-imidazolecarboxylate <=> 1-(5'-Phosphoribosyl)-5-amino-4-(N-succinocarboxamide)-imidazole. ATP + 1-(5-Phospho-D-ribosyl)-5-amino-4-imidazolecarboxylate + L-Aspartate <=> ADP + Orthophosphate + 1-(5'-Phosphoribosyl)-5-amino-4-(N-succinocarboxamide)-imidazole (R04591, EC 6.3.2.6). Catalysed by phosphoribosylaminoimidazole-succinocarboxamide synthase: purC (EUBC25_02140).
- 1-(5'-Phosphoribosyl)-5-amino-4-(N-succinocarboxamide)-imidazole <=> 1-(5'-Phosphoribosyl)-5-amino-4-imidazolecarboxamide. 1-(5'-Phosphoribosyl)-5-amino-4-(N-succinocarboxamide)-imidazole <=> Fumarate + 1-(5'-Phosphoribosyl)-5-amino-4-imidazolecarboxamide (R04559, EC 4.3.2.2). Catalysed by adenylosuccinate lyase: EUBC25_02120.
- 1-(5'-Phosphoribosyl)-5-amino-4-imidazolecarboxamide <=> 1-(5'-Phosphoribosyl)-5-formamido-4-imidazolecarboxamide. 10-Formyltetrahydrofolate + 1-(5'-Phosphoribosyl)-5-amino-4-imidazolecarboxamide <=> Tetrahydrofolate + 1-(5'-Phosphoribosyl)-5-formamido-4-imidazolecarboxamide (R04560, EC 2.1.2.3). Catalysed by phosphoribosylaminoimidazolecarboxamide formyltransferase / IMP cyclohydrolase: EUBC25_18070.
- D-Fructose <=> D-Fructose 6-phosphate. ATP + D-Fructose <=> ADP + D-Fructose 6-phosphate (R00760, EC 2.7.1.4). Catalysed by fructokinase: scrK (EUBC25_02630).
- Sucrose <=> D-Fructose. Sucrose + H2O <=> D-Fructose + D-Glucose (R00801, EC 3.2.1.20, 3.2.1.26). Catalysed by alpha-glucosidase: EUBC25_15150, EUBC25_19860; beta-fructofuranosidase: sacA (EUBC25_02640), sacA (EUBC25_06050).
- Enzyme N6-(dihydrolipoyl)lysine + NAD+ <=> Enzyme N6-(lipoyl)lysine + NADH + H+ (R07618, EC 1.8.1.4). Catalysed by dihydrolipoyl dehydrogenase: EUBC25_18310.

[Other genes on the map]
- ppdK (EUBC25_06090): pyruvate, phosphate dikinase [K01006; EC 2.7.9.1]
- plsX (EUBC25_26050): phosphate acyltransferase [K03621; EC 2.3.1.274]

[Modules complete in this genome]
- Lysine biosynthesis, DAP aminotransferase pathway, aspartate => lysine (M00527)
- Valine/isoleucine biosynthesis, pyruvate => valine / 2-oxobutanoate => isoleucine (M00019)
- Cysteine biosynthesis, serine => cysteine (M00021)
- C10-C20 isoprenoid biosynthesis, bacteria (M00364)
- C5 isoprenoid biosynthesis, non-mevalonate pathway (M00096)
- Leucine biosynthesis, 2-oxoisovalerate => 2-oxoisocaproate (M00432)
- dTDP-L-Rha biosynthesis, Glc-1P => dTDP-L-Rha (M00793)
